Transport, periplasmatic in Klebsiella pneumoniae UHKPC29 (part 1 of 3)
Subsystem of AGORA2 Klebsiella pneumoniae UHKPC29, a genome-scale metabolic model of Klebsiella pneumoniae UHKPC29, version 2.01. It holds 472 reactions.
Reactions are grouped by the subsystem they have in other AGORA2 strains.

reaction | equation | compartment | EC | gene rule | PMID
(S)-propane-1,2-diol diffusion extracellular to periplasm | (S)-propane-1,2-diol [extracellular] ⇌ (S)-propane-1,2-diol [periplasm] | several | - | - | -
S-Propane-1,2-diol facilitated transport, periplasmatic | (S)-propane-1,2-diol [periplasm] ⇌ (S)-propane-1,2-diol [cytoplasm] | several | - | - | -
Propane-1,3-diol diffusion extracellular to periplasm | Propane-1,3-diol [extracellular] ⇌ Propane-1,3-diol [periplasm] | several | - | - | -
1,3-propanediol transporter via diffusion, periplasmatic | Propane-1,3-diol [periplasm] ⇌ Propane-1,3-diol [cytoplasm] | several | - | - | -
1,5-Diaminopentane diffusion extracellular to periplasm | 1,5-Diaminopentane [extracellular] ⇌ 1,5-Diaminopentane [periplasm] | several | - | - | -
Lysine/Cadaverine antiporter, periplasmatic | 1,5-Diaminopentane [cytoplasm] + H+ [periplasm] + L-lysine [periplasm] ⇌ 1,5-Diaminopentane [periplasm] + H+ [cytoplasm] + L-lysine [cytoplasm] | several | - | - | -
L-lysine reversible transport via proton symport, periplasmatic | H+ [periplasm] + L-lysine [periplasm] ⇌ H+ [cytoplasm] + L-lysine [cytoplasm] | several | - | - | -
L-lysine transport out via proton antiport (cytoplasm to extracellular), periplasmatic | H+ [periplasm] + L-lysine [cytoplasm] → H+ [cytoplasm] + L-lysine [periplasm] | several | - | - | -
L-lysine diffusion extracellular to periplasm | L-lysine [extracellular] ⇌ L-lysine [periplasm] | several | - | - | -
L-lysine transport via ABC system, periplasmatic | ATP [cytoplasm] + H2O [cytoplasm] + L-lysine [periplasm] → ADP [cytoplasm] + H+ [cytoplasm] + L-lysine [cytoplasm] + phosphate [cytoplasm] | several | 3.6.3.21 | - | -
1,5-Diaminopentane (cadaverine) export, periplasmatic | 1,5-Diaminopentane [cytoplasm] → 1,5-Diaminopentane [periplasm] | several | - | - | -
meso-2,6-Diaminoheptanedioate diffusion extracellular to periplasm | meso-2,6-Diaminoheptanedioate [extracellular] ⇌ meso-2,6-Diaminoheptanedioate [periplasm] | several | - | - | -
meso-2,6-Diaminoheptanedioate transport via proton symport, reversible, periplasmatic | meso-2,6-Diaminoheptanedioate [periplasm] + H+ [periplasm] ⇌ meso-2,6-Diaminoheptanedioate [cytoplasm] + H+ [cytoplasm] | several | - | - | -
(3,4-dihydroxyphenyl)acetate diffusion extracellular to periplasm | (3,4-dihydroxyphenyl)acetate [extracellular] ⇌ (3,4-dihydroxyphenyl)acetate [periplasm] | several | - | - | -
(3,4-dihydroxyphenyl)acetate transport in via proton symport reversible, periplasmatic | (3,4-dihydroxyphenyl)acetate [periplasm] + H+ [periplasm] ⇌ (3,4-dihydroxyphenyl)acetate [cytoplasm] + H+ [cytoplasm] | several | - | - | -
3-Hydroxyphenylacetate diffusion extracellular to periplasm | 3-Hydroxyphenylacetate [extracellular] ⇌ 3-Hydroxyphenylacetate [periplasm] | several | - | - | -
3-Hydroxyphenylacetate transport in via proton symport reversible, periplasmatic | 3-Hydroxyphenylacetate [periplasm] + H+ [periplasm] ⇌ 3-Hydroxyphenylacetate [cytoplasm] + H+ [cytoplasm] | several | - | - | -
4-Aminobutanoate diffusion extracellular to periplasm | 4-Aminobutanoate [extracellular] ⇌ 4-Aminobutanoate [periplasm] | several | - | - | -
Transport of 4-Aminobutyrate  via Proton Symport, Reversible, periplasmatic | 4-Aminobutanoate [periplasm] + H+ [periplasm] ⇌ 4-Aminobutanoate [cytoplasm] + H+ [cytoplasm] | several | - | - | -
(4-hydroxyphenyl)acetaldehyde diffusion extracellular to periplasm | (4-hydroxyphenyl)acetaldehyde [extracellular] ⇌ (4-hydroxyphenyl)acetaldehyde [periplasm] | several | - | - | -
(4-hydroxyphenyl)acetaldehyde transport in via proton symport reversible, periplasmatic | (4-hydroxyphenyl)acetaldehyde [periplasm] + H+ [periplasm] ⇌ (4-hydroxyphenyl)acetaldehyde [cytoplasm] + H+ [cytoplasm] | several | - | - | -
5-aminosalicylic acid (Mesalamine) diffusion extracellular to periplasm | 5-Aminosalicylic Acid (Mesalamine) [extracellular] ⇌ 5-Aminosalicylic Acid (Mesalamine) [periplasm] | several | - | - | -
5-aminosalicylic acid permease, periplasmatic | 5-Aminosalicylic Acid (Mesalamine) [periplasm] ⇌ 5-Aminosalicylic Acid (Mesalamine) [cytoplasm] | several | - | - | -
5-Fluorouracil diffusion extracellular to periplasm | 5-Fluorouracil [extracellular] ⇌ 5-Fluorouracil [periplasm] | several | - | - | -
5-Fluorouracil transport via Faciliated Diffusion, periplasmatic | 5-Fluorouracil [periplasm] ⇌ 5-Fluorouracil [cytoplasm] | several | - | - | -
7-Aminoclonazepam diffusion extracellular to periplasm | 7-Aminoclonazepam [extracellular] ⇌ 7-Aminoclonazepam [periplasm] | several | - | - | -
L-arabinitol diffusion extracellular to periplasm | L-arabinitol [extracellular] ⇌ L-arabinitol [periplasm] | several | - | - | -
L-Arabitol Transport in via Proton Symporter, periplasmatic | L-arabinitol [periplasm] + H+ [periplasm] ⇌ L-arabinitol [cytoplasm] + H+ [cytoplasm] | several | - | - | -
N-Acetyl-5-Aminosalicylic Acid permease, periplasmatic | N-Acetyl-5-Aminosalicylic Acid [cytoplasm] ⇌ N-Acetyl-5-Aminosalicylic Acid [periplasm] | several | - | - | -
N-Acetyl-5-Aminosalicylic Acid diffusion extracellular to periplasm | N-Acetyl-5-Aminosalicylic Acid [extracellular] ⇌ N-Acetyl-5-Aminosalicylic Acid [periplasm] | several | - | - | -
acetaldehyde diffusion extracellular to periplasm | Acetaldehyde [extracellular] ⇌ Acetaldehyde [periplasm] | several | - | - | -
Acetaldehyde Reversible Transport, periplasmatic | Acetaldehyde [periplasm] ⇌ Acetaldehyde [cytoplasm] | several | - | - | -
N-acetyl-D-glucosamine diffusion extracellular to periplasm | N-acetyl-D-glucosamine [extracellular] ⇌ N-acetyl-D-glucosamine [periplasm] | several | - | - | -
N-Acetyl-D-glucosamine transport via PEP:Pyr PTS, periplasmatic | N-acetyl-D-glucosamine [periplasm] + Phosphoenolpyruvate [cytoplasm] → N-acetyl-D-glucosamine 6-phosphate(2-) [cytoplasm] + Pyruvate [cytoplasm] | several | - | - | -
N-Acetylisoniazid permease, periplasmatic | N-Acetylisoniazid [cytoplasm] ⇌ N-Acetylisoniazid [periplasm] | several | - | - | -
N-Acetylisoniazid diffusion extracellular to periplasm | N-Acetylisoniazid [extracellular] ⇌ N-Acetylisoniazid [periplasm] | several | - | - | -
(R)-Acetoin diffusion extracellular to periplasm | (R)-Acetoin [extracellular] ⇌ (R)-Acetoin [periplasm] | several | - | - | -
R acetoin diffusion, periplasmatic | (R)-Acetoin [periplasm] ⇌ (R)-Acetoin [cytoplasm] | several | - | - | -
acetate diffusion extracellular to periplasm | Acetate [extracellular] ⇌ Acetate [periplasm] | several | - | - | -
acetate transporter, periplasmatic | Acetate [periplasm] ⇌ Acetate [cytoplasm] | several | - | - | -
Adenosine diffusion extracellular to periplasm | Adenosine [extracellular] ⇌ Adenosine [periplasm] | several | - | - | -
Adenosine Transport Cnt3, periplasmatic | Adenosine [periplasm] + H+ [periplasm] ⇌ Adenosine [cytoplasm] + H+ [cytoplasm] | several | - | - | -
Adenosylcobalamin diffusion extracellular to periplasm | Adenosylcobalamin [extracellular] ⇌ Adenosylcobalamin [periplasm] | several | - | - | -
Adenosylcobalamin transport via ABC system, periplasmatic | Adenosylcobalamin [periplasm] + ATP [cytoplasm] + H2O [cytoplasm] → Adenosylcobalamin [cytoplasm] + ADP [cytoplasm] + H+ [cytoplasm] + phosphate [cytoplasm] | several | - | - | -
Release of B12 by SIMPle Diffusion, periplasmatic | Adenosylcobalamin [cytoplasm] → Adenosylcobalamin [periplasm] | several | - | - | -
2-Oxoglutarate diffusion extracellular to periplasm | 2-Oxoglutarate [extracellular] ⇌ 2-Oxoglutarate [periplasm] | several | - | - | -
2-oxoglutarate reversible transport via symport, periplasmatic | 2-Oxoglutarate [periplasm] + H+ [periplasm] ⇌ 2-Oxoglutarate [cytoplasm] + H+ [cytoplasm] | several | - | - | -
L-alanyl-L-aspartate diffusion extracellular to periplasm | L-alanyl-L-aspartate [extracellular] ⇌ L-alanyl-L-aspartate [periplasm] | several | - | - | -
L-alanyl-L-aspartate transport via ABC system, periplasmatic | L-alanyl-L-aspartate [periplasm] + ATP [cytoplasm] + H2O [cytoplasm] → ADP [cytoplasm] + L-alanyl-L-aspartate [cytoplasm] + H+ [cytoplasm] + phosphate [cytoplasm] | several | - | - | -
L-alanyl-L-glutamine diffusion extracellular to periplasm | L-alanyl-L-glutamine [extracellular] ⇌ L-alanyl-L-glutamine [periplasm] | several | - | - | -
L-alanyl-L-glutamine transport via ABC system, periplasmatic | L-alanyl-L-glutamine [periplasm] + ATP [cytoplasm] + H2O [cytoplasm] → ADP [cytoplasm] + L-alanyl-L-glutamine [cytoplasm] + H+ [cytoplasm] + phosphate [cytoplasm] | several | - | - | -
L-alanyl-L-glutamate diffusion extracellular to periplasm | L-alanyl-L-glutamate [extracellular] ⇌ L-alanyl-L-glutamate [periplasm] | several | - | - | -
L-alanyl-L-glutamate transport via ABC system, periplasmatic | L-alanyl-L-glutamate [periplasm] + ATP [cytoplasm] + H2O [cytoplasm] → ADP [cytoplasm] + L-alanyl-L-glutamate [cytoplasm] + H+ [cytoplasm] + phosphate [cytoplasm] | several | - | - | -
L-alanylglycine diffusion extracellular to periplasm | L-alanylglycine [extracellular] ⇌ L-alanylglycine [periplasm] | several | - | - | -
L-alanylglycine transport via ABC system, periplasmatic | L-alanylglycine [periplasm] + ATP [cytoplasm] + H2O [cytoplasm] → ADP [cytoplasm] + L-alanylglycine [cytoplasm] + H+ [cytoplasm] + phosphate [cytoplasm] | several | - | - | -
L-alanyl-L-histidine diffusion extracellular to periplasm | L-alanyl-L-histidine [extracellular] ⇌ L-alanyl-L-histidine [periplasm] | several | - | - | -
L-alanyl-L-histidine transport via ABC system, periplasmatic | L-alanyl-L-histidine [periplasm] + ATP [cytoplasm] + H2O [cytoplasm] → ADP [cytoplasm] + L-alanyl-L-histidine [cytoplasm] + H+ [cytoplasm] + phosphate [cytoplasm] | several | - | - | -
L-alanyl-L-leucine diffusion extracellular to periplasm | L-alanyl-L-leucine [extracellular] ⇌ L-alanyl-L-leucine [periplasm] | several | - | - | -
L-alanyl-L-leucine transport via ABC system, periplasmatic | L-alanyl-L-leucine [periplasm] + ATP [cytoplasm] + H2O [cytoplasm] → ADP [cytoplasm] + L-alanyl-L-leucine [cytoplasm] + H+ [cytoplasm] + phosphate [cytoplasm] | several | - | - | -
L-alanyl-L-threonine diffusion extracellular to periplasm | L-alanyl-L-threonine [extracellular] ⇌ L-alanyl-L-threonine [periplasm] | several | - | - | -
L-alanyl-L-threonine transport via ABC system, periplasmatic | L-alanyl-L-threonine [periplasm] + ATP [cytoplasm] + H2O [cytoplasm] → ADP [cytoplasm] + L-alanyl-L-threonine [cytoplasm] + H+ [cytoplasm] + phosphate [cytoplasm] | several | - | - | -
D-alanine diffusion extracellular to periplasm | D-alanine [extracellular] ⇌ D-alanine [periplasm] | several | - | - | -
D-Alanine Transport via Proton Symport, periplasmatic | D-alanine [periplasm] + H+ [periplasm] ⇌ D-alanine [cytoplasm] + H+ [cytoplasm] | several | - | - | -
L-alanine diffusion extracellular to periplasm | L-alanine [extracellular] ⇌ L-alanine [periplasm] | several | - | - | -
L-Alanine Reversible Transport via Proton Symport, periplasmatic | L-alanine [periplasm] + H+ [periplasm] ⇌ L-alanine [cytoplasm] + H+ [cytoplasm] | several | - | - | -
Allantoin diffusion extracellular to periplasm | Allantoin [extracellular] ⇌ Allantoin [periplasm] | several | - | - | -
Allatoin transport in via proton symport, periplasmatic | Allantoin [periplasm] + H+ [periplasm] ⇌ Allantoin [cytoplasm] + H+ [cytoplasm] | several | - | - | -
7-Amino Nitrozepam diffusion extracellular to periplasm | 7-Amino Nitrozepam [extracellular] ⇌ 7-Amino Nitrozepam [periplasm] | several | - | - | -
Arabinotriose diffusion extracellular to periplasm | Arabinotriose [extracellular] ⇌ Arabinotriose [periplasm] | several | - | - | -
L-arabinose diffusion extracellular to periplasm | L-arabinose [extracellular] ⇌ L-arabinose [periplasm] | several | - | - | -
L-arabinose transport via ABC system, periplasmatic | L-arabinose [periplasm] + ATP [cytoplasm] + H2O [cytoplasm] → ADP [cytoplasm] + L-arabinose [cytoplasm] + H+ [cytoplasm] + phosphate [cytoplasm] | several | 3.6.3.17 | - | -
Arbutin diffusion extracellular to periplasm | Arbutin [extracellular] ⇌ Arbutin [periplasm] | several | - | - | -
arbutin transport via PEP:Pyr PTS, periplasmatic | Arbutin [periplasm] + Phosphoenolpyruvate [cytoplasm] → Arbutin 6-phosphate [cytoplasm] + Pyruvate [cytoplasm] | several | - | - | -
L-arginine diffusion extracellular to periplasm | L-arginine [extracellular] ⇌ L-arginine [periplasm] | several | - | - | -
L-arginine transport via ABC system, periplasmatic | L-arginine [periplasm] + ATP [cytoplasm] + H2O [cytoplasm] → ADP [cytoplasm] + L-arginine [cytoplasm] + H+ [cytoplasm] + phosphate [cytoplasm] | several | 3.6.3.21 | - | -
Y+Lat2 Utilized Transport, periplasmatic | L-arginine [periplasm] + Ornithine [cytoplasm] ⇌ L-arginine [cytoplasm] + Ornithine [periplasm] | several | - | - | -
ornithine transport via ABC system, periplasmatic | ATP [cytoplasm] + H2O [cytoplasm] + Ornithine [periplasm] → ADP [cytoplasm] + H+ [cytoplasm] + Ornithine [cytoplasm] + phosphate [cytoplasm] | several | 3.6.3.21 | - | -
Ornithine diffusion extracellular to periplasm | Ornithine [extracellular] ⇌ Ornithine [periplasm] | several | - | - | -
arsenite diffusion extracellular to periplasm | arsenite [extracellular] ⇌ arsenite [periplasm] | several | - | - | -
arsenite transport via diffusion, periplasmatic | arsenite [periplasm] ⇌ arsenite [cytoplasm] | several | - | - | -
arsenate diffusion extracellular to periplasm | arsenate [extracellular] ⇌ arsenate [periplasm] | several | - | - | -
Arsenate transport via permease, periplasmatic | arsenate [periplasm] ⇌ arsenate [cytoplasm] | several | - | - | -
L-aspartate diffusion extracellular to periplasm | L-aspartate [extracellular] ⇌ L-aspartate [periplasm] | several | - | - | -
L-aspartate transport via ABC system, periplasmatic | L-aspartate [periplasm] + ATP [cytoplasm] + H2O [cytoplasm] → ADP [cytoplasm] + L-aspartate [cytoplasm] + H+ [cytoplasm] + phosphate [cytoplasm] | several | 3.6.3.21 | - | -
Aspartate transport via proton symport (2 H) irreversible, periplasmatic | L-aspartate [periplasm] + 2 H+ [periplasm] → L-aspartate [cytoplasm] + 2 H+ [cytoplasm] | several | - | - | -
L-asparate transport via proton symport (3 H), periplasmatic | L-aspartate [periplasm] + 3 H+ [periplasm] → L-aspartate [cytoplasm] + 3 H+ [cytoplasm] | several | - | - | -
(R)-3-hydroxybutyrate diffusion extracellular to periplasm | (R)-3-hydroxybutyrate [extracellular] ⇌ (R)-3-hydroxybutyrate [periplasm] | several | - | - | -
Transport of (R)-3-hydroxybutanoate [extraorganism-cytosol](passive), periplasmatic | (R)-3-hydroxybutyrate [periplasm] ⇌ (R)-3-hydroxybutyrate [cytoplasm] | several | - | - | -
R 2 3 Butanediol diffusion extracellular to periplasm | R R 2 3 Butanediol [extracellular] ⇌ R R 2 3 Butanediol [periplasm] | several | - | - | -
R R butanediol transport inout via diffusion reversible, periplasmatic | R R 2 3 Butanediol [cytoplasm] ⇌ R R 2 3 Butanediol [periplasm] | several | - | - | -
butanesulfonate diffusion extracellular to periplasm | butanesulfonate [extracellular] ⇌ butanesulfonate [periplasm] | several | - | - | -
butanesulfonate transport via ABC system, periplasmatic | ATP [cytoplasm] + butanesulfonate [periplasm] + H2O [cytoplasm] → ADP [cytoplasm] + butanesulfonate [cytoplasm] + H+ [cytoplasm] + phosphate [cytoplasm] | several | - | - | -
Benzamide transport via proton symport, periplasm | Benzamide [periplasm] + H+ [periplasm] ⇌ Benzamide [cytoplasm] + H+ [cytoplasm] | several | - | - | -
beta-glucuronidase reaction product export Benzoate, periplasmatic | benzoate [cytoplasm] → benzoate [periplasm] | several | - | - | -
benzoate diffusion extracellular to periplasm | benzoate [extracellular] ⇌ benzoate [periplasm] | several | - | - | -
chenodeoxycholate diffusion extracellular to periplasm | chenodeoxycholate [extracellular] ⇌ chenodeoxycholate [periplasm] | several | - | - | -
calcium(2+) diffusion extracellular to periplasm | calcium(2+) [extracellular] ⇌ calcium(2+) [periplasm] | several | 3.6.3.8 | - | -
Calcium transport via proton antiport, irreversible, periplasmatic | calcium(2+) [periplasm] + H+ [cytoplasm] → calcium(2+) [cytoplasm] + H+ [periplasm] | several | - | - | -
Cob(I)alamin diffusion extracellular to periplasm | Cob(I)alamin [extracellular] ⇌ Cob(I)alamin [periplasm] | several | - | - | -
Cob(1)alamin transport via ABC system, periplasmatic | ATP [cytoplasm] + Cob(I)alamin [periplasm] + H2O [cytoplasm] → ADP [cytoplasm] + Cob(I)alamin [cytoplasm] + H+ [cytoplasm] + phosphate [cytoplasm] | several | 3.6.3.33 | - | -
Cobalamin secretion, periplasmatic | Cob(I)alamin [cytoplasm] → Cob(I)alamin [periplasm] | several | - | - | -
Cob(II)alamin diffusion extracellular to periplasm | Cob(II)alamin [extracellular] ⇌ Cob(II)alamin [periplasm] | several | - | - | -
Cob(II)alamin transport via ABC system, periplasmatic | ATP [cytoplasm] + Cob(II)alamin [periplasm] + H2O [cytoplasm] → ADP [cytoplasm] + Cob(II)alamin [cytoplasm] + H+ [cytoplasm] + phosphate [cytoplasm] | several | - | - | -
cadmium transport out via ABC system, periplasmatic | ATP [cytoplasm] + Cadmium [cytoplasm] + H2O [cytoplasm] → ADP [cytoplasm] + Cadmium [periplasm] + H+ [cytoplasm] + phosphate [cytoplasm] | several | - | - | -
Cadmium diffusion extracellular to periplasm | Cadmium [extracellular] ⇌ Cadmium [periplasm] | several | - | - | -
cellobiose diffusion extracellular to periplasm | cellobiose [extracellular] ⇌ cellobiose [periplasm] | several | - | - | -
cellobiose transport via PEPPyr PTS, periplasmatic | cellobiose [periplasm] + Phosphoenolpyruvate [cytoplasm] → 6-Phospho-beta-D-glucosyl-(1,4)-D-glucose [cytoplasm] + Pyruvate [cytoplasm] | several | - | - | -
L-cysteinylglycine diffusion extracellular to periplasm | L-cysteinylglycine [extracellular] ⇌ L-cysteinylglycine [periplasm] | several | - | - | -
L-cysteinylglycine transport via ABC system, periplasmatic | ATP [cytoplasm] + L-cysteinylglycine [periplasm] + H2O [cytoplasm] → ADP [cytoplasm] + L-cysteinylglycine [cytoplasm] + H+ [cytoplasm] + phosphate [cytoplasm] | several | - | - | -
Chloramphenicol diffusion extracellular to periplasm | Chloramphenicol [extracellular] ⇌ Chloramphenicol [periplasm] | several | - | - | -
Cholate diffusion extracellular to periplasm | Cholate [extracellular] ⇌ Cholate [periplasm] | several | - | - | -
Choline diffusion extracellular to periplasm | Choline [extracellular] ⇌ Choline [periplasm] | several | - | - | -
choline transport via proton symport, reversible, periplasmatic | Choline [periplasm] + H+ [periplasm] ⇌ Choline [cytoplasm] + H+ [cytoplasm] | several | - | - | -
Citrate diffusion extracellular to periplasm | Citrate [extracellular] ⇌ Citrate [periplasm] | several | - | - | -
citrate transport in via proton symport, periplasmatic | Citrate [periplasm] + H+ [periplasm] → Citrate [cytoplasm] + H+ [cytoplasm] | several | - | - | -
iron (III) dicitrate transport via ABC system, periplasmatic | ATP [cytoplasm] + 2 Citrate [periplasm] + Fe3+ [periplasm] + H2O [cytoplasm] → ADP [cytoplasm] + 2 Citrate [cytoplasm] + Fe3+ [cytoplasm] + H+ [cytoplasm] + phosphate [cytoplasm] | several | - | - | -
Chloride diffusion extracellular to periplasm | Chloride [extracellular] ⇌ Chloride [periplasm] | several | - | - | -
Major Facilitator(MFS) TCDB:2.A.1.14.6, periplasmatic | Chloride [periplasm] ⇌ Chloride [cytoplasm] | several | - | - | -
carbon dioxide diffusion extracellular to periplasm | CO2 [extracellular] ⇌ CO2 [periplasm] | several | - | - | -
CO2 Transporter via Diffusion, periplasmatic | CO2 [periplasm] ⇌ CO2 [cytoplasm] | several | - | - | -
Co2+ diffusion extracellular to periplasm | Co2+ [extracellular] ⇌ Co2+ [periplasm] | several | - | - | -
cobalt transport in/out via permease (no H+), periplasmatic | Co2+ [cytoplasm] ⇌ Co2+ [periplasm] | several | - | - | -
cytosine diffusion extracellular to periplasm | cytosine [extracellular] ⇌ cytosine [periplasm] | several | - | - | -
cytosine transport in via proton symport, periplasmatic | cytosine [periplasm] + H+ [periplasm] → cytosine [cytoplasm] + H+ [cytoplasm] | several | - | - | -
Cu2+ diffusion extracellular to periplasm | Cu2+ [extracellular] ⇌ Cu2+ [periplasm] | several | - | - | -
Copper transport via ABC system, periplasmatic | ATP [cytoplasm] + Cu2+ [periplasm] + H2O [cytoplasm] → ADP [cytoplasm] + Cu2+ [cytoplasm] + H+ [cytoplasm] + phosphate [cytoplasm] | several | - | - | -
Copper export via ATPase, periplasmatic | ATP [cytoplasm] + Cu2+ [cytoplasm] + H2O [cytoplasm] → ADP [cytoplasm] + Cu2+ [periplasm] + H+ [cytoplasm] + phosphate [cytoplasm] | several | - | - | -
Cytidine diffusion extracellular to periplasm | Cytidine [extracellular] ⇌ Cytidine [periplasm] | several | - | - | -
Cytidine Transport in via Proton Symport, Reversible, periplasmatic | Cytidine [periplasm] + H+ [periplasm] ⇌ Cytidine [cytoplasm] + H+ [cytoplasm] | several | - | - | -
Clonazepam diffusion extracellular to periplasm | Clonazepam [extracellular] ⇌ Clonazepam [periplasm] | several | - | - | -
diacetyl transport out via proton antiport, periplasmatic | Diacetyl [cytoplasm] + H+ [periplasm] → Diacetyl [periplasm] + H+ [cytoplasm] | several | - | - | -
Diacetyl diffusion extracellular to periplasm | Diacetyl [extracellular] ⇌ Diacetyl [periplasm] | several | - | - | -
2-deoxyadenosine diffusion extracellular to periplasm | 2-deoxyadenosine [extracellular] ⇌ 2-deoxyadenosine [periplasm] | several | - | - | -
deoxyadenosine transport in via proton symport reversible, periplasmatic | 2-deoxyadenosine [periplasm] + H+ [periplasm] ⇌ 2-deoxyadenosine [cytoplasm] + H+ [cytoplasm] | several | - | - | -
deoxycholic acid diffusion extracellular to periplasm | deoxycholic acid [extracellular] ⇌ deoxycholic acid [periplasm] | several | - | - | -
Deoxycytidine diffusion extracellular to periplasm | Deoxycytidine [extracellular] ⇌ Deoxycytidine [periplasm] | several | - | - | -
deoxycytidine transport in via proton symport reversible, periplasmatic | Deoxycytidine [periplasm] + H+ [periplasm] ⇌ Deoxycytidine [cytoplasm] + H+ [cytoplasm] | several | - | - | -
Gemcitabine diffusion extracellular to periplasm | Gemcitabine [extracellular] ⇌ Gemcitabine [periplasm] | several | - | - | -
Cytidine Deaminase (Gemcitabine), periplasmatic | Gemcitabine + H2O + H+ → 2,2-Difluorodeoxyuridine + Ammonium | periplasm | - | - | -
2,2-Difluorodeoxyuridine diffusion extracellular to periplasm | 2,2-Difluorodeoxyuridine [extracellular] ⇌ 2,2-Difluorodeoxyuridine [periplasm] | several | - | - | -
glycochenodeoxycholate diffusion extracellular to periplasm | glycochenodeoxycholate [extracellular] ⇌ glycochenodeoxycholate [periplasm] | several | - | - | -
Deoxyguanosine diffusion extracellular to periplasm | Deoxyguanosine [extracellular] ⇌ Deoxyguanosine [periplasm] | several | - | - | -
deoxyguanosine transport in via proton symport, periplasmatic | Deoxyguanosine [periplasm] + H+ [periplasm] → Deoxyguanosine [cytoplasm] + H+ [cytoplasm] | several | - | - | -
2,3-dihydroxicinnamic acid diffusion extracellular to periplasm | 2,3-dihydroxicinnamic acid [extracellular] ⇌ 2,3-dihydroxicinnamic acid [periplasm] | several | - | - | -
2,3-dihydroxicinnamic acid transport in via proton symport reversible, periplasmatic | 2,3-dihydroxicinnamic acid [periplasm] + H+ [periplasm] ⇌ 2,3-dihydroxicinnamic acid [cytoplasm] + H+ [cytoplasm] | several | - | - | -
3-(2,3-Dihydroxyphenyl)propanoate diffusion extracellular to periplasm | 3-(2,3-Dihydroxyphenyl)propanoate [extracellular] ⇌ 3-(2,3-Dihydroxyphenyl)propanoate [periplasm] | several | - | - | -
3-(2,3-Dihydroxyphenyl)propanoate transport in via proton symport reversible, periplasmatic | 3-(2,3-Dihydroxyphenyl)propanoate [periplasm] + H+ [periplasm] ⇌ 3-(2,3-Dihydroxyphenyl)propanoate [cytoplasm] + H+ [cytoplasm] | several | - | - | -
Deoxyinosine diffusion extracellular to periplasm | Deoxyinosine [extracellular] ⇌ Deoxyinosine [periplasm] | several | - | - | -
deoxyinosine transport in via proton symport, periplasmatic | Deoxyinosine [periplasm] + H+ [periplasm] → Deoxyinosine [cytoplasm] + H+ [cytoplasm] | several | - | - | -
2-deoxy-D-ribose diffusion extracellular to periplasm | 2-deoxy-D-ribose [extracellular] ⇌ 2-deoxy-D-ribose [periplasm] | several | - | - | -
Deoxyribose transport via ABC system, periplasmatic | ATP [cytoplasm] + 2-deoxy-D-ribose [periplasm] + H2O [cytoplasm] → ADP [cytoplasm] + 2-deoxy-D-ribose [cytoplasm] + H+ [cytoplasm] + phosphate [cytoplasm] | several | - | - | -
Deoxyuridine diffusion extracellular to periplasm | Deoxyuridine [extracellular] ⇌ Deoxyuridine [periplasm] | several | - | - | -
deoxyuridine transport in via proton symport, periplasmatic | Deoxyuridine [periplasm] + H+ [periplasm] → Deoxyuridine [cytoplasm] + H+ [cytoplasm] | several | - | - | -
etha[c] diffusion extracellular to periplasm | Ethanolamine [extracellular] ⇌ Ethanolamine [periplasm] | several | - | - | -
Ethanolamine transport in via proton symport, periplasmatic | Ethanolamine [periplasm] + H+ [periplasm] → Ethanolamine [cytoplasm] + H+ [cytoplasm] | several | - | - | -
ethanesulfonate diffusion extracellular to periplasm | ethanesulfonate [extracellular] ⇌ ethanesulfonate [periplasm] | several | - | - | -
ethanesulfonate transport via ABC system, periplasmatic | ATP [cytoplasm] + ethanesulfonate [periplasm] + H2O [cytoplasm] → ADP [cytoplasm] + ethanesulfonate [cytoplasm] + H+ [cytoplasm] + phosphate [cytoplasm] | several | - | - | -